One subsystem of Pseudomonas_E_yamanorum_MAG_01_testmultiplegenomes (TheMEMOLab/SalmonMicrobialGenomeAtlas_SMGA), a genome-scale metabolic model of an organism or community that the file does not name: 148 reactions and 172 genes (part 1 of 2).

reaction | equation | compartment | EC | gene rule | PMID
2-Hydroxyphenylacetate transport in via proton symport reversible | 2-Hydroxyphenylacetate [extracellular space] + proton [extracellular space] <=> 2-Hydroxyphenylacetate [cytosol] + proton [cytosol] | several | - | - | -
4-Hydroxybenzoate transport via proton symport | 4-hydroxybenzoate [extracellular space] + proton [extracellular space] <=> 4-hydroxybenzoate [cytosol] + proton [cytosol] | several | - | Pseudomonas_E_yamanorum_MAG_01__testmultiplegenomes.RAST.CDS.159 or Pseudomonas_E_yamanorum_MAG_01__testmultiplegenomes.RAST.CDS.952 | -
Transport of 4-Aminobutyrate  via Proton Symport, Reversible | 4-Aminobutanoate [extracellular space] + proton [extracellular space] <=> 4-Aminobutanoate [cytosol] + proton [cytosol] | several | - | Pseudomonas_E_yamanorum_MAG_01__testmultiplegenomes.RAST.CDS.3384 | -
Acetaldehyde Reversible Transport | Acetaldehyde [extracellular space] <=> Acetaldehyde [cytosol] | several | - | - | -
N-Acetyl-D-glucosamine transport via PEP:Pyr PTS | N-acetyl-D-glucosamine [extracellular space] + Phosphoenolpyruvate [cytosol] => N-acetyl-D-glucosamine 6-phosphate(2-) [cytosol] + Pyruvate [cytosol] | several | - | Pseudomonas_E_yamanorum_MAG_01__testmultiplegenomes.RAST.CDS.1650 | -
Adenosylcobalamin transport via ABC system | Adenosylcobalamin [extracellular space] + ATP [cytosol] + Water [cytosol] => Adenosylcobalamin [cytosol] + ADP [cytosol] + proton [cytosol] + hydrogenphosphate [cytosol] | several | - | Pseudomonas_E_yamanorum_MAG_01__testmultiplegenomes.RAST.CDS.1255 | -
2-oxoglutarate reversible transport via symport | 2-Oxoglutarate [extracellular space] + proton [extracellular space] <=> 2-Oxoglutarate [cytosol] + proton [cytosol] | several | - | Pseudomonas_E_yamanorum_MAG_01__testmultiplegenomes.RAST.CDS.1593 | -
D-alanyl-D-alanine (DalaDala) transport via ABC system | D-Alanyl-D-alanine [extracellular space] + ATP [cytosol] + Water [cytosol] => ADP [cytosol] + D-Alanyl-D-alanine [cytosol] + proton [cytosol] + hydrogenphosphate [cytosol] | several | - | (Pseudomonas_E_yamanorum_MAG_01__testmultiplegenomes.RAST.CDS.2066 or Pseudomonas_E_yamanorum_MAG_01__testmultiplegenomes.RAST.CDS.2069 or Pseudomonas_E_yamanorum_MAG_01__testmultiplegenomes.RAST.CDS.2068 or Pseudomonas_E_yamanorum_MAG_01__testmultiplegenomes.RAST.CDS.2070) or Pseudomonas_E_yamanorum_MAG_01__testmultiplegenomes.RAST.CDS.2303 | -
Allatoin transport in via proton symport | Allantoin [extracellular space] + proton [extracellular space] <=> Allantoin [cytosol] + proton [cytosol] | several | - | Pseudomonas_E_yamanorum_MAG_01__testmultiplegenomes.RAST.CDS.3459 | -
S-adenosyl-L-methionine transport in via proton symport | S-Adenosyl-L-methionine [extracellular space] + proton [extracellular space] => S-Adenosyl-L-methionine [cytosol] + proton [cytosol] | several | - | - | -
D-arabinose reversible transport | D-Arabinose [extracellular space] <=> D-Arabinose [cytosol] | several | - | - | -
arbutin transport via PEP:Pyr PTS | Arbutin [extracellular space] + Phosphoenolpyruvate [cytosol] => Arbutin 6-phosphate [cytosol] + Pyruvate [cytosol] | several | - | Pseudomonas_E_yamanorum_MAG_01__testmultiplegenomes.RAST.CDS.1650 | -
L-arginine transport via ABC system | L-arginine [extracellular space] + ATP [cytosol] + Water [cytosol] => ADP [cytosol] + L-arginine [cytosol] + proton [cytosol] + hydrogenphosphate [cytosol] | several | 3.6.3.21 | Pseudomonas_E_yamanorum_MAG_01__testmultiplegenomes.RAST.CDS.2253 or Pseudomonas_E_yamanorum_MAG_01__testmultiplegenomes.RAST.CDS.2257 or Pseudomonas_E_yamanorum_MAG_01__testmultiplegenomes.RAST.CDS.2256 or Pseudomonas_E_yamanorum_MAG_01__testmultiplegenomes.RAST.CDS.2255 | -
Y+Lat2 Utilized Transport | L-arginine [extracellular space] + Ornithine [cytosol] <=> L-arginine [cytosol] + Ornithine [extracellular space] | several | - | Pseudomonas_E_yamanorum_MAG_01__testmultiplegenomes.RAST.CDS.2601 or Pseudomonas_E_yamanorum_MAG_01__testmultiplegenomes.RAST.CDS.2602 | -
ornithine transport via ABC system | ATP [cytosol] + Water [cytosol] + Ornithine [extracellular space] => ADP [cytosol] + proton [cytosol] + Ornithine [cytosol] + hydrogenphosphate [cytosol] | several | 3.6.3.21 | Pseudomonas_E_yamanorum_MAG_01__testmultiplegenomes.RAST.CDS.36 or Pseudomonas_E_yamanorum_MAG_01__testmultiplegenomes.RAST.CDS.3005 or Pseudomonas_E_yamanorum_MAG_01__testmultiplegenomes.RAST.CDS.2441 or Pseudomonas_E_yamanorum_MAG_01__testmultiplegenomes.RAST.CDS.2257 or Pseudomonas_E_yamanorum_MAG_01__testmultiplegenomes.RAST.CDS.2253 or Pseudomonas_E_yamanorum_MAG_01__testmultiplegenomes.RAST.CDS.2256 or Pseudomonas_E_yamanorum_MAG_01__testmultiplegenomes.RAST.CDS.2443 or Pseudomonas_E_yamanorum_MAG_01__testmultiplegenomes.RAST.CDS.2255 or Pseudomonas_E_yamanorum_MAG_01__testmultiplegenomes.RAST.CDS.2442 | -
putrescine/ornithine antiporter | Ornithine [cytosol] + Putrescine [extracellular space] <=> Ornithine [extracellular space] + Putrescine [cytosol] | several | - | Pseudomonas_E_yamanorum_MAG_01__testmultiplegenomes.RAST.CDS.78 | -
L-asparagine reversible transport via proton symport | L-asparagine [extracellular space] + proton [extracellular space] <=> L-asparagine [cytosol] + proton [cytosol] | several | - | - | -
L-aspartate transport via ABC system | L-aspartate [extracellular space] + ATP [cytosol] + Water [cytosol] => ADP [cytosol] + L-aspartate [cytosol] + proton [cytosol] + hydrogenphosphate [cytosol] | several | 3.6.3.21 | Pseudomonas_E_yamanorum_MAG_01__testmultiplegenomes.RAST.CDS.413 | -
Transport of (R)-3-hydroxybutanoate [extraorganism-cytosol](passive) | (R)-3-hydroxybutyrate [extracellular space] <=> (R)-3-hydroxybutyrate [cytosol] | several | - | Pseudomonas_E_yamanorum_MAG_01__testmultiplegenomes.RAST.CDS.185 | -
Biotin Reversible Transport via Proton Symport | Biotin [extracellular space] + proton [extracellular space] <=> Biotin [cytosol] + proton [cytosol] | several | - | - | -
butanesulfonate transport via ABC system | ATP [cytosol] + butanesulfonate [extracellular space] + Water [cytosol] => ADP [cytosol] + butanesulfonate [cytosol] + proton [cytosol] + hydrogenphosphate [cytosol] | several | - | Pseudomonas_E_yamanorum_MAG_01__testmultiplegenomes.RAST.CDS.2164 and (Pseudomonas_E_yamanorum_MAG_01__testmultiplegenomes.RAST.CDS.698 or Pseudomonas_E_yamanorum_MAG_01__testmultiplegenomes.RAST.CDS.2163) | -
Benzamide transport via proton symport | Benzamide [extracellular space] + proton [extracellular space] <=> Benzamide [cytosol] + proton [cytosol] | several | - | - | -
beta-glucuronidase reaction product export Benzoate | benzoate [cytosol] => benzoate [extracellular space] | several | - | - | -
Calcium transport via proton antiport, irreversible | calcium(2+) [extracellular space] + proton [cytosol] => calcium(2+) [cytosol] + proton [extracellular space] | several | - | Pseudomonas_E_yamanorum_MAG_01__testmultiplegenomes.RAST.CDS.3503 | -
Cob(1)alamin transport via ABC system | ATP [cytosol] + Cob(I)alamin [extracellular space] + Water [cytosol] => ADP [cytosol] + Cob(I)alamin [cytosol] + proton [cytosol] + hydrogenphosphate [cytosol] | several | 3.6.3.33 | (Pseudomonas_E_yamanorum_MAG_01__testmultiplegenomes.RAST.CDS.243 or Pseudomonas_E_yamanorum_MAG_01__testmultiplegenomes.RAST.CDS.101 or Pseudomonas_E_yamanorum_MAG_01__testmultiplegenomes.RAST.CDS.3351 or Pseudomonas_E_yamanorum_MAG_01__testmultiplegenomes.RAST.CDS.1254 or Pseudomonas_E_yamanorum_MAG_01__testmultiplegenomes.RAST.CDS.836 or Pseudomonas_E_yamanorum_MAG_01__testmultiplegenomes.RAST.CDS.244) or Pseudomonas_E_yamanorum_MAG_01__testmultiplegenomes.RAST.CDS.1255 | -
cadmium transport out via ABC system | ATP [cytosol] + Cadmium [cytosol] + Water [cytosol] => ADP [cytosol] + Cadmium [extracellular space] + proton [cytosol] + hydrogenphosphate [cytosol] | several | 3.6.3.3, 3.6.3.46 | Pseudomonas_E_yamanorum_MAG_01__testmultiplegenomes.RAST.CDS.3173 or Pseudomonas_E_yamanorum_MAG_01__testmultiplegenomes.RAST.CDS.3513 or Pseudomonas_E_yamanorum_MAG_01__testmultiplegenomes.RAST.CDS.2437 | -
cadmium transport out via antiport, reversible | Cadmium [cytosol] + proton [extracellular space] + potassium [extracellular space] <=> Cadmium [extracellular space] + proton [cytosol] + potassium [cytosol] | several | - | Pseudomonas_E_yamanorum_MAG_01__testmultiplegenomes.RAST.CDS.869 or Pseudomonas_E_yamanorum_MAG_01__testmultiplegenomes.RAST.CDS.1127 | -
potassium transport via uniport reversible (facilitated diffusion) | potassium [extracellular space] <=> potassium [cytosol] | several | - | - | -
Zinc transport out via antiport | proton [extracellular space] + potassium [extracellular space] + Zinc [cytosol] <=> proton [cytosol] + potassium [cytosol] + Zinc [extracellular space] | several | - | Pseudomonas_E_yamanorum_MAG_01__testmultiplegenomes.RAST.CDS.1127 or Pseudomonas_E_yamanorum_MAG_01__testmultiplegenomes.RAST.CDS.869 | -
zinc transport via ABC system | ATP [cytosol] + Water [cytosol] + Zinc [extracellular space] => ADP [cytosol] + proton [cytosol] + hydrogenphosphate [cytosol] + Zinc [cytosol] | several | 3.6.3.5 | (Pseudomonas_E_yamanorum_MAG_01__testmultiplegenomes.RAST.CDS.3347 or Pseudomonas_E_yamanorum_MAG_01__testmultiplegenomes.RAST.CDS.1845) or (Pseudomonas_E_yamanorum_MAG_01__testmultiplegenomes.RAST.CDS.1846 or Pseudomonas_E_yamanorum_MAG_01__testmultiplegenomes.RAST.CDS.3344) or (Pseudomonas_E_yamanorum_MAG_01__testmultiplegenomes.RAST.CDS.3345 or Pseudomonas_E_yamanorum_MAG_01__testmultiplegenomes.RAST.CDS.1847) | -
L-cysteinylglycine transport via ABC system | ATP [cytosol] + L-cysteinylglycine [extracellular space] + Water [cytosol] => ADP [cytosol] + L-cysteinylglycine [cytosol] + proton [cytosol] + hydrogenphosphate [cytosol] | several | - | Pseudomonas_E_yamanorum_MAG_01__testmultiplegenomes.RAST.CDS.2303 or (Pseudomonas_E_yamanorum_MAG_01__testmultiplegenomes.RAST.CDS.2070 or Pseudomonas_E_yamanorum_MAG_01__testmultiplegenomes.RAST.CDS.2068 or Pseudomonas_E_yamanorum_MAG_01__testmultiplegenomes.RAST.CDS.2066 or Pseudomonas_E_yamanorum_MAG_01__testmultiplegenomes.RAST.CDS.2069) | -
choline transport via proton symport, reversible | Choline [extracellular space] + proton [extracellular space] <=> Choline [cytosol] + proton [cytosol] | several | - | Pseudomonas_E_yamanorum_MAG_01__testmultiplegenomes.RAST.CDS.466 | -
chorismate transport in/out via proton symport | chorismate [extracellular space] + proton [extracellular space] <=> chorismate [cytosol] + proton [cytosol] | several | - | - | -
Chloride/proton antiport | 2 Chloride [extracellular space] + proton [cytosol] <=> 2 Chloride [cytosol] + proton [extracellular space] | several | - | - | -
CO2 Transporter via Diffusion | Carbon dioxide [extracellular space] <=> Carbon dioxide [cytosol] | several | - | - | -
cobalt transport in/out via permease (no H+) | Co2+ [cytosol] <=> Co2+ [extracellular space] | several | - | Pseudomonas_E_yamanorum_MAG_01__testmultiplegenomes.RAST.CDS.2449 or Pseudomonas_E_yamanorum_MAG_01__testmultiplegenomes.RAST.CDS.241 or Pseudomonas_E_yamanorum_MAG_01__testmultiplegenomes.RAST.CDS.3280 | -
L-carnitine transport via ABC system | ATP [cytosol] + L-Carnitine [extracellular space] + Water [cytosol] => ADP [cytosol] + L-Carnitine [cytosol] + proton [cytosol] + hydrogenphosphate [cytosol] | several | - | Pseudomonas_E_yamanorum_MAG_01__testmultiplegenomes.RAST.CDS.2526 | -
cytosine transport in via proton symport | cytosine [extracellular space] + proton [extracellular space] => cytosine [cytosol] + proton [cytosol] | several | - | Pseudomonas_E_yamanorum_MAG_01__testmultiplegenomes.RAST.CDS.3459 or (Pseudomonas_E_yamanorum_MAG_01__testmultiplegenomes.RAST.CDS.3049 or Pseudomonas_E_yamanorum_MAG_01__testmultiplegenomes.RAST.CDS.300 or Pseudomonas_E_yamanorum_MAG_01__testmultiplegenomes.RAST.CDS.2223 or Pseudomonas_E_yamanorum_MAG_01__testmultiplegenomes.RAST.CDS.297 or Pseudomonas_E_yamanorum_MAG_01__testmultiplegenomes.RAST.CDS.19) | -
Cyanate transport via proton symport | Cyanate [extracellular space] + proton [extracellular space] => Cyanate [cytosol] + proton [cytosol] | several | - | Pseudomonas_E_yamanorum_MAG_01__testmultiplegenomes.RAST.CDS.2156 | -
D-Alanine Transport via Proton Symport | D-alanine [extracellular space] + proton [extracellular space] <=> D-alanine [cytosol] + proton [cytosol] | several | - | Pseudomonas_E_yamanorum_MAG_01__testmultiplegenomes.RAST.CDS.1451 or Pseudomonas_E_yamanorum_MAG_01__testmultiplegenomes.RAST.CDS.1451 | -
M-diaminopimelic acid ABC transport | meso-2,6-Diaminoheptanedioate [extracellular space] + ATP [cytosol] + Water [cytosol] => meso-2,6-Diaminoheptanedioate [cytosol] + ADP [cytosol] + proton [cytosol] + hydrogenphosphate [cytosol] | several | - | - | -
Fatty acid (dodecanoate) transport via facilitated irreversible diffusion | laurate [extracellular space] <=> laurate [cytosol] | several | - | - | -
d_Serine transport via proton symport | proton [extracellular space] + D-serine [extracellular space] <=> proton [cytosol] + D-serine [cytosol] | several | - | Pseudomonas_E_yamanorum_MAG_01__testmultiplegenomes.RAST.CDS.1451 | -
Ethanolamine transport in via proton symport | Ethanolamine [extracellular space] + proton [extracellular space] => Ethanolamine [cytosol] + proton [cytosol] | several | - | Pseudomonas_E_yamanorum_MAG_01__testmultiplegenomes.RAST.CDS.1234 or Pseudomonas_E_yamanorum_MAG_01__testmultiplegenomes.RAST.CDS.728 or Pseudomonas_E_yamanorum_MAG_01__testmultiplegenomes.RAST.CDS.2607 or Pseudomonas_E_yamanorum_MAG_01__testmultiplegenomes.RAST.CDS.279 | -
ethanesulfonate transport via ABC system | ATP [cytosol] + ethanesulfonate [extracellular space] + Water [cytosol] => ADP [cytosol] + ethanesulfonate [cytosol] + proton [cytosol] + hydrogenphosphate [cytosol] | several | - | Pseudomonas_E_yamanorum_MAG_01__testmultiplegenomes.RAST.CDS.2164 and (Pseudomonas_E_yamanorum_MAG_01__testmultiplegenomes.RAST.CDS.698 or Pseudomonas_E_yamanorum_MAG_01__testmultiplegenomes.RAST.CDS.2163) | -
ethanol reversible transport via proton symport | Ethanol [extracellular space] + proton [extracellular space] <=> Ethanol [cytosol] + proton [cytosol] | several | - | - | -
Transport of Iron (Fe2+) | Fe2+ [extracellular space] => Fe2+ [cytosol] | several | - | Pseudomonas_E_yamanorum_MAG_01__testmultiplegenomes.RAST.CDS.2393 | -
Folate Transport via Proton Symport | Folate [extracellular space] + proton [extracellular space] <=> Folate [cytosol] + proton [cytosol] | several | - | - | -
D-fructose transport via PEP:Pyr PTS | D-Fructose [extracellular space] + Phosphoenolpyruvate [cytosol] => D-Fructose 1-phosphate [cytosol] + Pyruvate [cytosol] | several | - | Pseudomonas_E_yamanorum_MAG_01__testmultiplegenomes.RAST.CDS.1650 | -
fumarate reversible transport via symport | Fumarate [extracellular space] + proton [extracellular space] <=> Fumarate [cytosol] + proton [cytosol] | several | - | (Pseudomonas_E_yamanorum_MAG_01__testmultiplegenomes.RAST.CDS.52 or Pseudomonas_E_yamanorum_MAG_01__testmultiplegenomes.RAST.CDS.977 or Pseudomonas_E_yamanorum_MAG_01__testmultiplegenomes.RAST.CDS.3098) or Pseudomonas_E_yamanorum_MAG_01__testmultiplegenomes.RAST.CDS.1644 or Pseudomonas_E_yamanorum_MAG_01__testmultiplegenomes.RAST.CDS.2635 | -
D-galactonate transport via proton symport, reversible | D-Galactonate [extracellular space] + proton [extracellular space] <=> D-Galactonate [cytosol] + proton [cytosol] | several | - | Pseudomonas_E_yamanorum_MAG_01__testmultiplegenomes.RAST.CDS.288 | -
Galactitol transport via PEP:Pyr PTS | galactitol [extracellular space] + Phosphoenolpyruvate [cytosol] => Galactitol 1-phosphate [cytosol] + Pyruvate [cytosol] | several | - | Pseudomonas_E_yamanorum_MAG_01__testmultiplegenomes.RAST.CDS.1650 | -
galacturonate transport in via proton symport | D-Galacturonate [cytosol] + proton [cytosol] <=> D-Galacturonate [extracellular space] + proton [extracellular space] | several | - | Pseudomonas_E_yamanorum_MAG_01__testmultiplegenomes.RAST.CDS.763 | -
D-Galactose Transport via Proton Symport | D-Galactose [extracellular space] + 2 proton [extracellular space] <=> D-Galactose [cytosol] + 2 proton [cytosol] | several | - | Pseudomonas_E_yamanorum_MAG_01__testmultiplegenomes.RAST.CDS.357 | -
D-glucosamine transport via PEP:Pyr PTS | D-Glucosamine [extracellular space] + Phosphoenolpyruvate [cytosol] => D-Glucosamine 6-phosphate [cytosol] + Pyruvate [cytosol] | several | - | Pseudomonas_E_yamanorum_MAG_01__testmultiplegenomes.RAST.CDS.1650 | -
glucarate transport in via proton symport | D-glucarate(2-) [extracellular space] + proton [extracellular space] <=> D-glucarate(2-) [cytosol] + proton [cytosol] | several | - | Pseudomonas_E_yamanorum_MAG_01__testmultiplegenomes.RAST.CDS.325 | -
glucuronate transport in via proton symport | D-glucuronate [extracellular space] + proton [extracellular space] <=> D-glucuronate [cytosol] + proton [cytosol] | several | - | Pseudomonas_E_yamanorum_MAG_01__testmultiplegenomes.RAST.CDS.763 | -
D-glucose transport via ABC system | ATP [cytosol] + D-glucose [extracellular space] + Water [cytosol] => ADP [cytosol] + D-glucose [cytosol] + proton [cytosol] + hydrogenphosphate [cytosol] | several | 3.6.3.17 | Pseudomonas_E_yamanorum_MAG_01__testmultiplegenomes.RAST.CDS.745 | -
D-glucose transport via PEP:Pyr PTS | D-glucose [extracellular space] + Phosphoenolpyruvate [cytosol] => D-Glucose 6-phosphate [cytosol] + Pyruvate [cytosol] | several | - | Pseudomonas_E_yamanorum_MAG_01__testmultiplegenomes.RAST.CDS.1650 or Pseudomonas_E_yamanorum_MAG_01__testmultiplegenomes.RAST.CDS.1650 | -
D-glucose transport in via proton symport | D-glucose [extracellular space] + proton [extracellular space] => D-glucose [cytosol] + proton [cytosol] | several | - | Pseudomonas_E_yamanorum_MAG_01__testmultiplegenomes.RAST.CDS.357 | -
L-glutamine transport via ABC system | ATP [cytosol] + L-glutamine [extracellular space] + Water [cytosol] => ADP [cytosol] + L-glutamine [cytosol] + proton [cytosol] + hydrogenphosphate [cytosol] | several | 3.6.3.21 | Pseudomonas_E_yamanorum_MAG_01__testmultiplegenomes.RAST.CDS.1477 | -
L-glutamate transport via ABC system | ATP [cytosol] + L-glutamate [extracellular space] + Water [cytosol] => ADP [cytosol] + L-glutamate [cytosol] + proton [cytosol] + hydrogenphosphate [cytosol] | several | 3.6.3.21 | Pseudomonas_E_yamanorum_MAG_01__testmultiplegenomes.RAST.CDS.413 | -
Glycine betaine transport via ABC system | ATP [cytosol] + glycine betaine [extracellular space] + Water [cytosol] => ADP [cytosol] + glycine betaine [cytosol] + proton [cytosol] + hydrogenphosphate [cytosol] | several | - | Pseudomonas_E_yamanorum_MAG_01__testmultiplegenomes.RAST.CDS.1939 | -
Glycine betaine transport via proton symport, reversible | glycine betaine [extracellular space] + proton [extracellular space] <=> glycine betaine [cytosol] + proton [cytosol] | several | - | Pseudomonas_E_yamanorum_MAG_01__testmultiplegenomes.RAST.CDS.1299 | -
glycerol-3-phosphate transport in via proton symport | Glycerol 3-phosphate [extracellular space] + proton [extracellular space] <=> Glycerol 3-phosphate [cytosol] + proton [cytosol] | several | - | Pseudomonas_E_yamanorum_MAG_01__testmultiplegenomes.RAST.CDS.667 or Pseudomonas_E_yamanorum_MAG_01__testmultiplegenomes.RAST.CDS.1313 | -
Glycine Reversible Transport via Proton Symport | Glycine [extracellular space] + proton [extracellular space] <=> Glycine [cytosol] + proton [cytosol] | several | - | Pseudomonas_E_yamanorum_MAG_01__testmultiplegenomes.RAST.CDS.1451 | -
H2O Transport via Diffusion | Water [extracellular space] <=> Water [cytosol] | several | - | Pseudomonas_E_yamanorum_MAG_01__testmultiplegenomes.RAST.CDS.2457 or Pseudomonas_E_yamanorum_MAG_01__testmultiplegenomes.RAST.CDS.3301 | -
Hexadecanoate transport via proton symport | proton [extracellular space] + Hexadecanoate (n-C16:0) [extracellular space] => proton [cytosol] + Hexadecanoate (n-C16:0) [cytosol] | several | - | Pseudomonas_E_yamanorum_MAG_01__testmultiplegenomes.RAST.CDS.2662 or Pseudomonas_E_yamanorum_MAG_01__testmultiplegenomes.RAST.CDS.2181 | -
Heme transport via ABC system | ATP [cytosol] + Water [cytosol] + Protoheme [extracellular space] => ADP [cytosol] + proton [cytosol] + Protoheme [cytosol] + hydrogenphosphate [cytosol] | several | 3.6.3.41 | Pseudomonas_E_yamanorum_MAG_01__testmultiplegenomes.RAST.CDS.2268 or Pseudomonas_E_yamanorum_MAG_01__testmultiplegenomes.RAST.CDS.2269 | -
hexanesulfonate transport via ABC system | ATP [cytosol] + Water [cytosol] + hexanesulfonate [extracellular space] => ADP [cytosol] + proton [cytosol] + hexanesulfonate [cytosol] + hydrogenphosphate [cytosol] | several | - | Pseudomonas_E_yamanorum_MAG_01__testmultiplegenomes.RAST.CDS.2164 and (Pseudomonas_E_yamanorum_MAG_01__testmultiplegenomes.RAST.CDS.698 or Pseudomonas_E_yamanorum_MAG_01__testmultiplegenomes.RAST.CDS.2163) | -
Mercury (Hg+2) ABC transporter | ATP [cytosol] + Water [cytosol] + Hg2+ [cytosol] => ADP [cytosol] + proton [cytosol] + Hg2+ [extracellular space] + hydrogenphosphate [cytosol] | several | - | Pseudomonas_E_yamanorum_MAG_01__testmultiplegenomes.RAST.CDS.2437 or Pseudomonas_E_yamanorum_MAG_01__testmultiplegenomes.RAST.CDS.3513 or Pseudomonas_E_yamanorum_MAG_01__testmultiplegenomes.RAST.CDS.3173 | -
L-histidine transport via ABC system | ATP [cytosol] + Water [cytosol] + L-histidine [extracellular space] => ADP [cytosol] + proton [cytosol] + L-histidine [cytosol] + hydrogenphosphate [cytosol] | several | 3.6.3.21 | Pseudomonas_E_yamanorum_MAG_01__testmultiplegenomes.RAST.CDS.36 or Pseudomonas_E_yamanorum_MAG_01__testmultiplegenomes.RAST.CDS.2442 or Pseudomonas_E_yamanorum_MAG_01__testmultiplegenomes.RAST.CDS.2441 or Pseudomonas_E_yamanorum_MAG_01__testmultiplegenomes.RAST.CDS.3005 or Pseudomonas_E_yamanorum_MAG_01__testmultiplegenomes.RAST.CDS.2443 or Pseudomonas_E_yamanorum_MAG_01__testmultiplegenomes.RAST.CDS.3460 or Pseudomonas_E_yamanorum_MAG_01__testmultiplegenomes.RAST.CDS.3461 or Pseudomonas_E_yamanorum_MAG_01__testmultiplegenomes.RAST.CDS.3462 | -
L-isoleucine transport via ABC system | ATP [cytosol] + Water [cytosol] + L-isoleucine [extracellular space] => ADP [cytosol] + proton [cytosol] + L-isoleucine [cytosol] + hydrogenphosphate [cytosol] | several | - | Pseudomonas_E_yamanorum_MAG_01__testmultiplegenomes.RAST.CDS.715 or Pseudomonas_E_yamanorum_MAG_01__testmultiplegenomes.RAST.CDS.714 or Pseudomonas_E_yamanorum_MAG_01__testmultiplegenomes.RAST.CDS.718 or Pseudomonas_E_yamanorum_MAG_01__testmultiplegenomes.RAST.CDS.716 or Pseudomonas_E_yamanorum_MAG_01__testmultiplegenomes.RAST.CDS.713 | -
isethionate transport via ABC system | ATP [cytosol] + Water [cytosol] + Isethionic acid [extracellular space] => ADP [cytosol] + proton [cytosol] + Isethionic acid [cytosol] + hydrogenphosphate [cytosol] | several | - | Pseudomonas_E_yamanorum_MAG_01__testmultiplegenomes.RAST.CDS.2164 and (Pseudomonas_E_yamanorum_MAG_01__testmultiplegenomes.RAST.CDS.698 or Pseudomonas_E_yamanorum_MAG_01__testmultiplegenomes.RAST.CDS.2163) | -
Potassium ABC transporter | ATP [cytosol] + Water [cytosol] + potassium [extracellular space] => ADP [cytosol] + proton [cytosol] + potassium [cytosol] + hydrogenphosphate [cytosol] | several | 3.6.3.10, 3.6.3.12 | (Pseudomonas_E_yamanorum_MAG_01__testmultiplegenomes.RAST.CDS.2667 or Pseudomonas_E_yamanorum_MAG_01__testmultiplegenomes.RAST.CDS.725) or (Pseudomonas_E_yamanorum_MAG_01__testmultiplegenomes.RAST.CDS.2668 or Pseudomonas_E_yamanorum_MAG_01__testmultiplegenomes.RAST.CDS.724) or (Pseudomonas_E_yamanorum_MAG_01__testmultiplegenomes.RAST.CDS.2669 or Pseudomonas_E_yamanorum_MAG_01__testmultiplegenomes.RAST.CDS.726) | -
potassium irreversible transport  via proton symport | proton [extracellular space] + potassium [extracellular space] => proton [cytosol] + potassium [cytosol] | several | - | (Pseudomonas_E_yamanorum_MAG_01__testmultiplegenomes.RAST.CDS.1733 or Pseudomonas_E_yamanorum_MAG_01__testmultiplegenomes.RAST.CDS.1202) or Pseudomonas_E_yamanorum_MAG_01__testmultiplegenomes.RAST.CDS.759 | -
L-cysteate transport via ABC system | L-cysteate(1-) [extracellular space] + ATP [cytosol] + Water [cytosol] => L-cysteate(1-) [cytosol] + ADP [cytosol] + proton [cytosol] + hydrogenphosphate [cytosol] | several | - | Pseudomonas_E_yamanorum_MAG_01__testmultiplegenomes.RAST.CDS.2164 and (Pseudomonas_E_yamanorum_MAG_01__testmultiplegenomes.RAST.CDS.698 or Pseudomonas_E_yamanorum_MAG_01__testmultiplegenomes.RAST.CDS.2163) | -

Subsystem: Transport, extracellular